Streptomycin biosynthesis in Salinibacter ruber DSM 13855
Subsystem of KBase model GCF_000013045.1, a genome-scale metabolic model of Salinibacter ruber DSM 13855. It holds 6 reactions and 12 genes.
The model file names no subsystems; reactions are grouped by the subsystem or pathway that their identifiers have in BiGG, VMH, KEGG or MetaCyc, so a group may be only a fragment of its pathway.

1. dTTP:alpha-D-glucose-1-phosphate thymidylyltransferase, EC 2.7.7.24
   Glucose-1-phosphate + TTP <=> PPi + dTDPglucose  (cytosol)
   Genes: SRU_0589 and SRU_1939 and SRU_0651

2. dTDPglucose 4,6-hydro-lyase, EC 4.2.1.46
   dTDPglucose => H2O + dTDP-4-oxo-6-deoxy-D-glucose  (cytosol)
   Genes: SRU_0618 and SRU_0634 and SRU_0619 and SRU_0588

3. dTDP-4-dehydro-6-deoxy-D-glucose 3,5-epimerase, EC 5.1.3.13
   dTDP-4-oxo-6-deoxy-D-glucose <=> dTDP-4-oxo-L-rhamnose  (cytosol)
   Genes: SRU_0590

4. dTDP-6-deoxy-L-mannose:NADP+ 4-oxidoreductase, EC 1.1.1.133
   NADP + dTDP-rhamnose <=> NADPH + H+ + dTDP-4-oxo-L-rhamnose  (cytosol)
   Genes: SRU_0591 and SRU_1854

5. 1D-myo-Inositol 3-phosphate phosphohydrolase, EC 3.1.3.25
   H2O + Inositol 3-phosphate => Phosphate + L-Inositol  (cytosol)
   Genes: SRU_0531

6. ATP:D-glucose 6-phosphotransferase, EC 2.7.1.1, 2.7.1.2
   ATP + D-Glucose <=> ADP + H+ + D-glucose-6-phosphate  (cytosol)
   Genes: SRU_0785

Genes: SRU_0590, SRU_0618, SRU_0634, SRU_0619, SRU_0588, SRU_0589, SRU_1939, SRU_0651, SRU_0531, SRU_0785, SRU_0591, SRU_1854